Published model iNJ661: Pentose phosphate pathway
Organism: Mycobacterium tuberculosis H37Rv
9 reactions and 9 genes.
The model file names no subsystems; reactions are grouped by the subsystem or pathway that their identifiers have in BiGG, VMH, KEGG or MetaCyc, so a group may be only a fragment of its pathway.

reaction | equation | compartment | EC | gene rule | PMID
arabinose isomerase | D-Arabinose <=> D-Ribulose | cytosol | - | - | -
glucose 6-phosphate dehydrogenase | D-Glucose 6-phosphate + NADP+ => 6-phospho-D-glucono-1,5-lactone + H+ + NADPH | cytosol | - | zwf2 or zwf1 | -
6-phosphogluconolactonase | 6-phospho-D-glucono-1,5-lactone + H2O => 6-Phospho-D-gluconate + H+ | cytosol | 3.1.1.31 | devB | -
phosphogluconate dehydrogenase | 6-Phospho-D-gluconate + NADP+ => CO2 + NADPH + D-Ribulose 5-phosphate | cytosol | 1.1.1.351, 1.1.1.44 | gnd1 or gnd2 | -
ribulose 5-phosphate 3-epimerase | D-Ribulose 5-phosphate <=> D-Xylulose 5-phosphate | cytosol | 5.1.3.1 | rpe | -
transketolase | alpha-D-Ribose 5-phosphate + D-Xylulose 5-phosphate <=> Glyceraldehyde 3-phosphate + Sedoheptulose 7-phosphate | cytosol | 2.2.1.1 | tkt | -
transaldolase | Glyceraldehyde 3-phosphate + Sedoheptulose 7-phosphate <=> D-Erythrose 4-phosphate + D-Fructose 6-phosphate | cytosol | 2.2.1.2 | tal | -
transketolase | D-Erythrose 4-phosphate + D-Xylulose 5-phosphate <=> D-Fructose 6-phosphate + Glyceraldehyde 3-phosphate | cytosol | 2.2.1.1 | tkt | -
ribose-5-phosphate isomerase | alpha-D-Ribose 5-phosphate <=> D-Ribulose 5-phosphate | cytosol | 5.3.1.6 | rpiB | -

Genes: zwf2, zwf1, gnd1, gnd2, devB, rpe, rpiB, tal, tkt